AGORA 1.03 Lactobacillus johnsonii NCC 533: Transport, extracellular
Organism: Lactobacillus johnsonii NCC 533
127 reactions and 92 genes.

1. 1,2 diacylglycerol transport (extracellular to cytoplasm, n-C18:0)
   1,2-Diacyl-sn-glycerol (dioctadecanoyl, n-C18:0) [extracellular space] -> 1,2-Diacyl-sn-glycerol (dioctadecanoyl, n-C18:0) [cytosol]

2. Acetaldehyde Reversible Transport
   acetaldehyde [extracellular space] <-> acetaldehyde [cytosol]

3. N-Acetyl-D-glucosamine transport via PEP:Pyr PTS
   N-acetyl-D-glucosamine [extracellular space] + Phosphoenolpyruvate [cytosol] -> N-acetyl-D-glucosamine 6-phosphate(2-) [cytosol] + pyruvate [cytosol]
   Genes: (257314.11.peg.1699 or 257314.11.peg.1668) and 257314.11.peg.681 and (257314.11.peg.1699 or 257314.11.peg.1668)

4. Acetate Reversible Transport via Proton Symport
   acetate [extracellular space] + H+ [extracellular space] <-> acetate [cytosol] + H+ [cytosol]

5. Transport of S-adenosyl-L-homocysteine, secretion
   S-Adenosyl-L-homocysteine [cytosol] -> S-Adenosyl-L-homocysteine [extracellular space]

6. L-alanyl-L-aspartate transport via ABC system
   L-alanyl-L-aspartate [extracellular space] + ATP [cytosol] + H2O [cytosol] -> ADP [cytosol] + L-alanyl-L-aspartate [cytosol] + H+ [cytosol] + phosphate [cytosol]
   Genes: 257314.11.peg.1360 or (257314.11.peg.1355 or 257314.11.peg.1681 or 257314.11.peg.1356 or 257314.11.peg.1412) or 257314.11.peg.1359 or 257314.11.peg.1357

7. L-alanyl-L-glutamine transport via ABC system
   L-alanyl-L-glutamine [extracellular space] + ATP [cytosol] + H2O [cytosol] -> ADP [cytosol] + L-alanyl-L-glutamine [cytosol] + H+ [cytosol] + phosphate [cytosol]
   Genes: 257314.11.peg.1360 or (257314.11.peg.1355 or 257314.11.peg.1681 or 257314.11.peg.1356 or 257314.11.peg.1412) or 257314.11.peg.1359 or 257314.11.peg.1357

8. L-alanyl-L-glutamate transport via ABC system
   L-alanyl-L-glutamate [extracellular space] + ATP [cytosol] + H2O [cytosol] -> ADP [cytosol] + L-alanyl-L-glutamate [cytosol] + H+ [cytosol] + phosphate [cytosol]
   Genes: 257314.11.peg.1360 or (257314.11.peg.1355 or 257314.11.peg.1681 or 257314.11.peg.1356 or 257314.11.peg.1412) or 257314.11.peg.1359 or 257314.11.peg.1357

9. L-alanylglycine transport via ABC system
   L-alanylglycine [extracellular space] + ATP [cytosol] + H2O [cytosol] -> ADP [cytosol] + L-alanylglycine [cytosol] + H+ [cytosol] + phosphate [cytosol]
   Genes: 257314.11.peg.1360 or (257314.11.peg.1355 or 257314.11.peg.1681 or 257314.11.peg.1356 or 257314.11.peg.1412) or 257314.11.peg.1359 or 257314.11.peg.1357

10. L-alanyl-L-histidine transport via ABC system
   L-alanyl-L-histidine [extracellular space] + ATP [cytosol] + H2O [cytosol] -> ADP [cytosol] + L-alanyl-L-histidine [cytosol] + H+ [cytosol] + phosphate [cytosol]
   Genes: 257314.11.peg.1360 or (257314.11.peg.1355 or 257314.11.peg.1681 or 257314.11.peg.1356 or 257314.11.peg.1412) or 257314.11.peg.1359 or 257314.11.peg.1357

11. L-alanyl-L-leucine transport via ABC system
   L-alanyl-L-leucine [extracellular space] + ATP [cytosol] + H2O [cytosol] -> ADP [cytosol] + L-alanyl-L-leucine [cytosol] + H+ [cytosol] + phosphate [cytosol]
   Genes: 257314.11.peg.1360 or (257314.11.peg.1355 or 257314.11.peg.1681 or 257314.11.peg.1356 or 257314.11.peg.1412) or 257314.11.peg.1359 or 257314.11.peg.1357

12. L-alanyl-L-threonine transport via ABC system
   L-alanyl-L-threonine [extracellular space] + ATP [cytosol] + H2O [cytosol] -> ADP [cytosol] + L-alanyl-L-threonine [cytosol] + H+ [cytosol] + phosphate [cytosol]
   Genes: 257314.11.peg.1360 or (257314.11.peg.1355 or 257314.11.peg.1681 or 257314.11.peg.1356 or 257314.11.peg.1412) or 257314.11.peg.1359 or 257314.11.peg.1357

13. L-Alanine Reversible Transport via Proton Symport
   L-alanine [extracellular space] + H+ [extracellular space] <-> L-alanine [cytosol] + H+ [cytosol]

14. arbutin transport via PEP:Pyr PTS
   Arbutin [extracellular space] + Phosphoenolpyruvate [cytosol] -> Arbutin 6-phosphate [cytosol] + pyruvate [cytosol]
   Genes: (257314.11.peg.1140 or 257314.11.peg.1766 or 257314.11.peg.1683) and 257314.11.peg.681 and (257314.11.peg.1140 or 257314.11.peg.1766 or 257314.11.peg.1683) and (257314.11.peg.1140 or 257314.11.peg.1766 or 257314.11.peg.1683)

15. L arginine transport in via proton symport
   L-argininium(1+) [extracellular space] + H+ [extracellular space] -> L-argininium(1+) [cytosol] + H+ [cytosol]

16. Y+Lat2 Utilized Transport
   L-argininium(1+) [extracellular space] + Ornithine [cytosol] <-> L-argininium(1+) [cytosol] + Ornithine [extracellular space]
   Genes: 257314.11.peg.591

17. ornithine transport via ABC system, EC 3.6.3.21
   ATP [cytosol] + H2O [cytosol] + Ornithine [extracellular space] -> ADP [cytosol] + H+ [cytosol] + Ornithine [cytosol] + phosphate [cytosol]
   Genes: 257314.11.peg.1186

18. L-asparagine reversible transport via proton symport
   L-asparagine [extracellular space] + H+ [extracellular space] <-> L-asparagine [cytosol] + H+ [cytosol]

19. L-aspartate reversible transport via proton symport
   L-aspartate(1-) [extracellular space] + H+ [extracellular space] <-> L-aspartate(1-) [cytosol] + H+ [cytosol]

20. Calcium transport via proton antiport, irreversible
   calcium(2+) [extracellular space] + H+ [cytosol] -> calcium(2+) [cytosol] + H+ [extracellular space]

21. cadmium transport out via ABC system, EC 3.6.3.3, 3.6.3.46
   ATP [cytosol] + Cadmium [cytosol] + H2O [cytosol] -> ADP [cytosol] + Cadmium [extracellular space] + H+ [cytosol] + phosphate [cytosol]
   Genes: 257314.11.peg.1834 or 257314.11.peg.1879 or 257314.11.peg.1540

22. cadmium transport out via antiport, reversible
   Cadmium [cytosol] + H+ [extracellular space] + potassium [extracellular space] <-> Cadmium [extracellular space] + H+ [cytosol] + potassium [cytosol]
   Genes: 257314.11.peg.401

23. potassium transport via uniport reversible (facilitated diffusion)
   potassium [extracellular space] <-> potassium [cytosol]
   Genes: 257314.11.peg.514 or 257314.11.peg.515

24. Zinc transport out via antiport
   H+ [extracellular space] + potassium [extracellular space] + Zinc [cytosol] <-> H+ [cytosol] + potassium [cytosol] + Zinc [extracellular space]
   Genes: 257314.11.peg.401

25. zinc transport via ABC system, EC 3.6.3.5
   ATP [cytosol] + H2O [cytosol] + Zinc [extracellular space] -> ADP [cytosol] + H+ [cytosol] + phosphate [cytosol] + Zinc [cytosol]
   Genes: 257314.11.peg.1731 and (257314.11.peg.1732 or 257314.11.peg.765) and 257314.11.peg.1730

26. cellobiose transport via PEPPyr PTS
   cellobiose [extracellular space] + Phosphoenolpyruvate [cytosol] -> 6-Phospho-beta-D-glucosyl-(1,4)-D-glucose [cytosol] + pyruvate [cytosol]
   Genes: 257314.11.peg.205 or ((257314.11.peg.197 or 257314.11.peg.206 or 257314.11.peg.593 or 257314.11.peg.1778) and 257314.11.peg.203)

27. L-cysteinylglycine transport via ABC system
   ATP [cytosol] + L-cysteinylglycine [extracellular space] + H2O [cytosol] -> ADP [cytosol] + L-cysteinylglycine [cytosol] + H+ [cytosol] + phosphate [cytosol]
   Genes: 257314.11.peg.1360 or (257314.11.peg.1355 or 257314.11.peg.1681 or 257314.11.peg.1356 or 257314.11.peg.1412) or 257314.11.peg.1359 or 257314.11.peg.1357

28. CO2 Transporter via Diffusion
   CO2 [extracellular space] <-> CO2 [cytosol]

29. cobalt transport in/out via permease (no H+)
   Co2+ [cytosol] <-> Co2+ [extracellular space]
   Genes: 257314.11.peg.10 or 257314.11.peg.37

30. L-cysteine reversible transport via proton symport
   L-cysteine [extracellular space] + H+ [extracellular space] <-> L-cysteine [cytosol] + H+ [cytosol]

31. D-Alanine Transport via Proton Symport
   D-alanine [extracellular space] + H+ [extracellular space] <-> D-alanine [cytosol] + H+ [cytosol]
   Genes: (257314.11.peg.113) or 257314.11.peg.113

32. Dextrin uptake via ABC transporter
   ATP [cytosol] + Dextrin [extracellular space] + H2O [cytosol] -> ADP [cytosol] + Dextrin [cytosol] + H+ [cytosol] + phosphate [cytosol]

33. Deoxyribose transport via ABC system
   ATP [cytosol] + 2-deoxy-D-ribose [extracellular space] + H2O [cytosol] -> ADP [cytosol] + 2-deoxy-D-ribose [cytosol] + H+ [cytosol] + phosphate [cytosol]
   Genes: 257314.11.peg.1090

34. d_Serine transport via proton symport
   H+ [extracellular space] + D-serine [extracellular space] <-> H+ [cytosol] + D-serine [cytosol]
   Genes: 257314.11.peg.113

35. D-Lactate Transport via Proton Symport
   H+ [extracellular space] + (R)-lactate [extracellular space] <-> H+ [cytosol] + (R)-lactate [cytosol]

36. Ethanol Reversible Transport
   ethanol [extracellular space] <-> ethanol [cytosol]

37. iron (II) transport via ABC system
   ATP [cytosol] + Fe2+ [extracellular space] + H2O [cytosol] -> ADP [cytosol] + Fe2+ [cytosol] + H+ [cytosol] + phosphate [cytosol]

38. iron (III) transport via ABC system, EC 3.6.3.30
   ATP [cytosol] + Fe3+ [extracellular space] + H2O [cytosol] -> ADP [cytosol] + Fe3+ [cytosol] + H+ [cytosol] + phosphate [cytosol]

39. Folate transport via proton simport
   Folate [extracellular space] + H+ [extracellular space] <-> Folate [cytosol] + H+ [cytosol]

40. formate transport via diffusion
   Formate [extracellular space] <-> Formate [cytosol]

41. D-fructose transport via PEP:Pyr PTS
   D-Fructose [extracellular space] + Phosphoenolpyruvate [cytosol] -> D-Fructose 1-phosphate [cytosol] + pyruvate [cytosol]
   Genes: 257314.11.peg.681 and 257314.11.peg.1737 and 257314.11.peg.1737 and 257314.11.peg.1737

42. Galactitol transport via PEP:Pyr PTS
   galactitol [extracellular space] + Phosphoenolpyruvate [cytosol] -> Galactitol 1-phosphate [cytosol] + pyruvate [cytosol]
   Genes: (257314.11.peg.1526 or 257314.11.peg.1845) and 257314.11.peg.681 and 257314.11.peg.1525 and 257314.11.peg.1527

43. D-galactose transport via ABC system, EC 3.6.3.17
   ATP [cytosol] + D-Galactose [extracellular space] + H2O [cytosol] -> ADP [cytosol] + D-Galactose [cytosol] + H+ [cytosol] + phosphate [cytosol]

44. D-glucosamine transport via PEP:Pyr PTS
   D-Glucosamine [extracellular space] + Phosphoenolpyruvate [cytosol] -> D-Glucosamine 6-phosphate [cytosol] + pyruvate [cytosol]
   Genes: 257314.11.peg.681

45. D-glucose transport via PEP:Pyr PTS
   D-glucose [extracellular space] + Phosphoenolpyruvate [cytosol] -> D-Glucose 6-phosphate [cytosol] + pyruvate [cytosol]
   Genes: (257314.11.peg.681) or (257314.11.peg.1671 and 257314.11.peg.1671)

46. L-glutamine transport via ABC system, EC 3.6.3.21
   ATP [cytosol] + L-glutamine [extracellular space] + H2O [cytosol] -> ADP [cytosol] + L-glutamine [cytosol] + H+ [cytosol] + phosphate [cytosol]
   Genes: 257314.11.peg.614 or 257314.11.peg.612

47. L-glutamate transport via proton symport, reversible
   L-glutamate(1-) [extracellular space] + H+ [extracellular space] <-> L-glutamate(1-) [cytosol] + H+ [cytosol]

48. Glycyl-L-asparagine transport via ABC system
   ATP [cytosol] + Glycyl-L-asparagine [extracellular space] + H2O [cytosol] -> ADP [cytosol] + Glycyl-L-asparagine [cytosol] + H+ [cytosol] + phosphate [cytosol]
   Genes: 257314.11.peg.1360 or (257314.11.peg.1355 or 257314.11.peg.1681 or 257314.11.peg.1356 or 257314.11.peg.1412) or 257314.11.peg.1359 or 257314.11.peg.1357

49. Glycyl-L-aspartate transport via ABC system
   ATP [cytosol] + Glycyl-L-aspartate [extracellular space] + H2O [cytosol] -> ADP [cytosol] + Glycyl-L-aspartate [cytosol] + H+ [cytosol] + phosphate [cytosol]
   Genes: 257314.11.peg.1360 or (257314.11.peg.1355 or 257314.11.peg.1681 or 257314.11.peg.1356 or 257314.11.peg.1412) or 257314.11.peg.1359 or 257314.11.peg.1357

50. Glycine betaine transport via ABC system
   ATP [cytosol] + glycine betaine [extracellular space] + H2O [cytosol] -> ADP [cytosol] + glycine betaine [cytosol] + H+ [cytosol] + phosphate [cytosol]
   Genes: 257314.11.peg.1431 or 257314.11.peg.1430

51. sn-Glycerol 3-phosphate transport via ABC system, EC 3.6.3.20
   ATP [cytosol] + Glycerol 3-phosphate [extracellular space] + H2O [cytosol] -> ADP [cytosol] + Glycerol 3-phosphate [cytosol] + H+ [cytosol] + phosphate [cytosol]
   Genes: 257314.11.peg.1650 or 257314.11.peg.1651 or (257314.11.peg.1647 or 257314.11.peg.481) or 257314.11.peg.1652

52. Gly-Cys ABC transporter
   ATP [cytosol] + Gly-Cys [extracellular space] + H2O [cytosol] -> ADP [cytosol] + Gly-Cys [cytosol] + H+ [cytosol] + phosphate [cytosol]
   Genes: 257314.11.peg.1360 or (257314.11.peg.1355 or 257314.11.peg.1681 or 257314.11.peg.1356 or 257314.11.peg.1412) or 257314.11.peg.1359 or 257314.11.peg.1357

53. Glycerol Transport via Channel
   Glycerol [cytosol] <-> Glycerol [extracellular space]
   Genes: 257314.11.peg.559

54. Glycyl-L-glutamine transport via ABC system
   ATP [cytosol] + Glycyl-L-glutamine [extracellular space] + H2O [cytosol] -> ADP [cytosol] + Glycyl-L-glutamine [cytosol] + H+ [cytosol] + phosphate [cytosol]
   Genes: 257314.11.peg.1360 or (257314.11.peg.1355 or 257314.11.peg.1681 or 257314.11.peg.1356 or 257314.11.peg.1412) or 257314.11.peg.1359 or 257314.11.peg.1357

55. Glycyl-L-glutamate transport via ABC system
   ATP [cytosol] + Glycyl-L-glutamate [extracellular space] + H2O [cytosol] -> ADP [cytosol] + Glycyl-L-glutamate [cytosol] + H+ [cytosol] + phosphate [cytosol]
   Genes: 257314.11.peg.1360 or (257314.11.peg.1355 or 257314.11.peg.1681 or 257314.11.peg.1356 or 257314.11.peg.1412) or 257314.11.peg.1359 or 257314.11.peg.1357

56. Transport of Glycylleucine by the Apical Pept1 Amino Acid Transporters
   Glycylleucine [extracellular space] + H+ [extracellular space] -> Glycylleucine [cytosol] + H+ [cytosol]
   Genes: 257314.11.peg.1360 or (257314.11.peg.1355 or 257314.11.peg.1681 or 257314.11.peg.1356 or 257314.11.peg.1412) or 257314.11.peg.1359 or 257314.11.peg.1357

57. Glycyl-L-methionine transport via ABC system
   ATP [cytosol] + Glycyl-L-methionine [extracellular space] + H2O [cytosol] -> ADP [cytosol] + Glycyl-L-methionine [cytosol] + H+ [cytosol] + phosphate [cytosol]
   Genes: 257314.11.peg.1360 or (257314.11.peg.1355 or 257314.11.peg.1681 or 257314.11.peg.1356 or 257314.11.peg.1412) or 257314.11.peg.1359 or 257314.11.peg.1357

58. Glycyl-L-phenylalanine transport via ABC system
   ATP [cytosol] + Glycylphenylalanine [extracellular space] + H2O [cytosol] -> ADP [cytosol] + Glycylphenylalanine [cytosol] + H+ [cytosol] + phosphate [cytosol]
   Genes: 257314.11.peg.1360 or (257314.11.peg.1355 or 257314.11.peg.1681 or 257314.11.peg.1356 or 257314.11.peg.1412) or 257314.11.peg.1359 or 257314.11.peg.1357

59. Glycyl-L-proline transport via ABC system
   ATP [cytosol] + Glycylproline [extracellular space] + H2O [cytosol] -> ADP [cytosol] + Glycylproline [cytosol] + H+ [cytosol] + phosphate [cytosol]
   Genes: 257314.11.peg.1360 or (257314.11.peg.1355 or 257314.11.peg.1681 or 257314.11.peg.1356 or 257314.11.peg.1412) or 257314.11.peg.1359 or 257314.11.peg.1357

60. Glycyl-L-tyrosine transport via ABC system
   ATP [cytosol] + Glycyl-L-tyrosine [extracellular space] + H2O [cytosol] -> ADP [cytosol] + Glycyl-L-tyrosine [cytosol] + H+ [cytosol] + phosphate [cytosol]
   Genes: 257314.11.peg.1360 or (257314.11.peg.1355 or 257314.11.peg.1681 or 257314.11.peg.1356 or 257314.11.peg.1412) or 257314.11.peg.1359 or 257314.11.peg.1357

61. Glycine Reversible Transport via Proton Symport
   Glycine [extracellular space] + H+ [extracellular space] <-> Glycine [cytosol] + H+ [cytosol]
   Genes: 257314.11.peg.113

62. Transport of Guanine
   Guanine [extracellular space] <-> Guanine [cytosol]

63. H2O Transport via Diffusion
   H2O [extracellular space] <-> H2O [cytosol]

64. hydrogen transport
   Hydrogen [cytosol] <-> Hydrogen [extracellular space]

65. Mercury (Hg+2) ABC transporter
   ATP [cytosol] + H2O [cytosol] + Hg2+ [cytosol] -> ADP [cytosol] + H+ [cytosol] + Hg2+ [extracellular space] + phosphate [cytosol]
   Genes: 257314.11.peg.1834 or 257314.11.peg.1879 or 257314.11.peg.1540

66. L-histidine reversible transport via proton symport
   H+ [extracellular space] + L-histidine [extracellular space] <-> H+ [cytosol] + L-histidine [cytosol]

67. Hypoxanthine Transport
   Hypoxanthine [extracellular space] <-> Hypoxanthine [cytosol]
   Genes: 257314.11.peg.1870 or 257314.11.peg.1868 or 257314.11.peg.1871

68. L-isoleucine reversible transport via proton symport
   H+ [extracellular space] + L-isoleucine [extracellular space] <-> H+ [cytosol] + L-isoleucine [cytosol]
   Genes: 257314.11.peg.1013 or 257314.11.peg.56

69. L-leucine reversible transport via proton symport
   H+ [extracellular space] + L-leucine [extracellular space] <-> H+ [cytosol] + L-leucine [cytosol]
   Genes: 257314.11.peg.1013 or 257314.11.peg.56

70. L-lysine transport via ABC system, EC 3.6.3.21
   ATP [cytosol] + H2O [cytosol] + L-lysinium(1+) [extracellular space] -> ADP [cytosol] + H+ [cytosol] + L-lysinium(1+) [cytosol] + phosphate [cytosol]
   Genes: 257314.11.peg.1186

71. L-Lactate Reversible Transport via Proton Symport
   H+ [extracellular space] + (S)-lactate [extracellular space] <-> H+ [cytosol] + (S)-lactate [cytosol]
   Genes: 257314.11.peg.1729

72. maltohexaose transport via ABC system
   ATP [cytosol] + H2O [cytosol] + Maltohexaose [extracellular space] -> ADP [cytosol] + H+ [cytosol] + Maltohexaose [cytosol] + phosphate [cytosol]
   Genes: 257314.11.peg.228 or 257314.11.peg.229 or 257314.11.peg.230 or 257314.11.peg.231

73. Maltotriose transport via ABC system, EC 3.6.3
   ATP [cytosol] + H2O [cytosol] + maltotriose [extracellular space] -> ADP [cytosol] + H+ [cytosol] + maltotriose [cytosol] + phosphate [cytosol]
   Genes: 257314.11.peg.230 and 257314.11.peg.229 and 257314.11.peg.228 and 257314.11.peg.231

74. maltose transport via ABC system, EC 3.6.3.19
   ATP [cytosol] + H2O [cytosol] + Maltose [extracellular space] -> ADP [cytosol] + H+ [cytosol] + Maltose [cytosol] + phosphate [cytosol]
   Genes: 257314.11.peg.228 or (257314.11.peg.230 and 257314.11.peg.229 and 257314.11.peg.231)

75. maltose transport via PEP:Pyr PTS
   Maltose [extracellular space] + Phosphoenolpyruvate [cytosol] -> Maltose 6-phosphate [cytosol] + pyruvate [cytosol]
   Genes: 257314.11.peg.681 and 257314.11.peg.1671 and 257314.11.peg.1671

76. mannotriose transport via ABC transporter
   ATP [cytosol] + H2O [cytosol] + mannotriose (beta-1,4) [extracellular space] -> ADP [cytosol] + H+ [cytosol] + mannotriose (beta-1,4) [cytosol] + phosphate [cytosol]

77. mannose transport via ABC transporter
   ATP [cytosol] + H2O [cytosol] + D-Mannose [extracellular space] -> ADP [cytosol] + H+ [cytosol] + D-Mannose [cytosol] + phosphate [cytosol]

78. D-mannose transport via PEP:Pyr PTS
   D-Mannose [extracellular space] + Phosphoenolpyruvate [cytosol] -> D-Mannose 6-phosphate [cytosol] + pyruvate [cytosol]
   Genes: (257314.11.peg.131 or 257314.11.peg.601 or 257314.11.peg.1804 or 257314.11.peg.1678) or ((257314.11.peg.129 or 257314.11.peg.1806) and 257314.11.peg.681 and 257314.11.peg.1805 and (257314.11.peg.602 or 257314.11.peg.1806))

79. L-methionyl-L-alanine transport via ABC system
   ATP [cytosol] + H2O [cytosol] + L-methionyl-L-alanine [extracellular space] -> ADP [cytosol] + H+ [cytosol] + L-methionyl-L-alanine [cytosol] + phosphate [cytosol]
   Genes: 257314.11.peg.1360 or (257314.11.peg.1355 or 257314.11.peg.1681 or 257314.11.peg.1356 or 257314.11.peg.1412) or 257314.11.peg.1359 or 257314.11.peg.1357

80. D-methionine transport via ABC system
   ATP [cytosol] + H2O [cytosol] + D-Methionine [extracellular space] -> ADP [cytosol] + H+ [cytosol] + D-Methionine [cytosol] + phosphate [cytosol]
   Genes: 257314.11.peg.1232 and 257314.11.peg.1230

81. L-methionine S-oxide transport via ABC system
   ATP [cytosol] + H2O [cytosol] + L-Methionine Sulfoxide [extracellular space] -> ADP [cytosol] + H+ [cytosol] + L-Methionine Sulfoxide [cytosol] + phosphate [cytosol]
   Genes: 257314.11.peg.1232 and 257314.11.peg.1230

82. L-methionine-S-oxide reductase, reversible
   L-Methionine Sulfoxide + Reduced thioredoxin <-> H2O + L-methionine + Oxidized thioredoxin  (cytosol)
   Genes: 257314.11.peg.1210

83. L-methionine R-oxide transport via ABC system
   ATP [cytosol] + H2O [cytosol] + L-methionine-R-sulfoxide [extracellular space] -> ADP [cytosol] + H+ [cytosol] + L-methionine-R-sulfoxide [cytosol] + phosphate [cytosol]
   Genes: 257314.11.peg.1232 and 257314.11.peg.1230

84. L-methionine transport via ABC system
   ATP [cytosol] + H2O [cytosol] + L-methionine [extracellular space] -> ADP [cytosol] + H+ [cytosol] + L-methionine [cytosol] + phosphate [cytosol]
   Genes: 257314.11.peg.1232 and 257314.11.peg.1230

85. Menaquinone secretion (menaquinone 7)
   Menaquinone 7 [extracellular space] -> Menaquinone 7 [cytosol]

86. mannitol transport via PEP:Pyr PTS
   D-Mannitol [extracellular space] + Phosphoenolpyruvate [cytosol] -> D-Mannitol 1-phosphate [cytosol] + pyruvate [cytosol]
   Genes: 257314.11.peg.681

87. manganese transport in via proton symport
   H+ [extracellular space] + Mn2+ [extracellular space] -> H+ [cytosol] + Mn2+ [cytosol]
   Genes: 257314.11.peg.1020

88. Uptake of Nicotinic Acid
   Nicotinate [extracellular space] -> Nicotinate [cytosol]

89. Transport of Ammonium ion
   Ammonium [extracellular space] <-> Ammonium [cytosol]

90. O2 Transport (Diffusion)
   O2 [extracellular space] <-> O2 [cytosol]

91. Octadecanoate transport via proton symport
   H+ [extracellular space] + octadecanoate (n-C18:0) [extracellular space] -> H+ [cytosol] + octadecanoate (n-C18:0) [cytosol]

92. Fatty Acid Transport via Diffusion
   octadecanoate (n-C18:0) [extracellular space] <-> octadecanoate (n-C18:0) [cytosol]

93. Lead (Pb+2) ABC transporter
   ATP [cytosol] + H2O [cytosol] + Lead [cytosol] -> ADP [cytosol] + H+ [cytosol] + Lead [extracellular space] + phosphate [cytosol]
   Genes: 257314.11.peg.1834 or 257314.11.peg.1879 or 257314.11.peg.1540

94. L-phenylalanine reversible transport via proton symport
   H+ [extracellular space] + L-phenylalanine [extracellular space] <-> H+ [cytosol] + L-phenylalanine [cytosol]

95. phosphate transport via ABC system, EC 3.6.3.27
   ATP [cytosol] + H2O [cytosol] + phosphate [extracellular space] -> ADP [cytosol] + H+ [cytosol] + 2 phosphate [cytosol]
   Genes: (257314.11.peg.656 or 257314.11.peg.655) and 257314.11.peg.653 and 257314.11.peg.654 and 257314.11.peg.652

96. Pantothenate transport via ECF transporter
   ATP [cytosol] + H2O [cytosol] + (R)-Pantothenate [extracellular space] -> ADP [cytosol] + H+ [cytosol] + phosphate [cytosol] + (R)-Pantothenate [cytosol]

97. L-proline transport via ABC system
   ATP [cytosol] + H2O [cytosol] + L-proline [extracellular space] -> ADP [cytosol] + H+ [cytosol] + phosphate [cytosol] + L-proline [cytosol]
   Genes: 257314.11.peg.1431 or 257314.11.peg.1430

98. Putrescine-ABC transport, EC 3.6.3.31
   ATP [cytosol] + H2O [cytosol] + Putrescine [extracellular space] -> ADP [cytosol] + H+ [cytosol] + phosphate [cytosol] + Putrescine [cytosol]
   Genes: 257314.11.peg.752 and 257314.11.peg.754 and 257314.11.peg.753 and 257314.11.peg.755

99. Transport of Pyridoxine via Diffusion
   Pyridoxine [extracellular space] <-> Pyridoxine [cytosol]

100. Transport of Pyridoxal
   Pyridoxal [extracellular space] <-> Pyridoxal [cytosol]

101. Ubiquinone-8 uptake via ABC transporter
   ATP [cytosol] + H2O [cytosol] + Ubiquinone-8 [extracellular space] -> ADP [cytosol] + H+ [cytosol] + phosphate [cytosol] + Ubiquinone-8 [cytosol]

102. riboflavin transport in via proton symport reversible
   H+ [extracellular space] + Riboflavin [extracellular space] <-> H+ [cytosol] + Riboflavin [cytosol]
   Genes: 257314.11.peg.957

103. salicin transport via PEP:Pyr PTS
   Phosphoenolpyruvate [cytosol] + Salicin [extracellular space] -> pyruvate [cytosol] + Salicin 6-phosphate [cytosol]
   Genes: (257314.11.peg.1140 or 257314.11.peg.1766 or 257314.11.peg.1683) and 257314.11.peg.681 and (257314.11.peg.1140 or 257314.11.peg.1766 or 257314.11.peg.1683) and (257314.11.peg.1140 or 257314.11.peg.1766 or 257314.11.peg.1683)

104. D sorbitol transport via PEPPyr PTS
   Phosphoenolpyruvate [cytosol] + D-glucitol [extracellular space] -> pyruvate [cytosol] + D-Sorbitol 6-phosphate [cytosol]
   Genes: 257314.11.peg.681 and 257314.11.peg.693

105. L-serine reversible transport via proton symport
   H+ [extracellular space] + L-serine [extracellular space] <-> H+ [cytosol] + L-serine [cytosol]
   Genes: 257314.11.peg.113

106. Siroheme transport via ABC system
   ATP [cytosol] + H2O [cytosol] + Siroheme [extracellular space] -> ADP [cytosol] + H+ [cytosol] + phosphate [cytosol] + Siroheme [cytosol]

107. sulfate transport in via proton symport
   H+ [extracellular space] + sulfate [extracellular space] <-> H+ [cytosol] + sulfate [cytosol]

108. spermidine transport via ABC system, EC 3.6.3.31
   ATP [cytosol] + H2O [cytosol] + Spermidine [extracellular space] -> ADP [cytosol] + H+ [cytosol] + phosphate [cytosol] + Spermidine [cytosol]
   Genes: 257314.11.peg.752 and 257314.11.peg.754 and 257314.11.peg.753 and 257314.11.peg.755

109. stachyose transport via ABC system (import)
   ATP [cytosol] + H2O [cytosol] + Stachyose [extracellular space] -> ADP [cytosol] + H+ [cytosol] + phosphate [cytosol] + Stachyose [cytosol]

110. succinate transport via proton symport
   H+ [extracellular space] + Succinate [extracellular space] <-> H+ [cytosol] + Succinate [cytosol]

111. sucrose transport via PEP:Pyr PTS
   Phosphoenolpyruvate [cytosol] + Sucrose [extracellular space] -> pyruvate [cytosol] + Sucrose 6-phosphate [cytosol]
   Genes: 257314.11.peg.681 and (257314.11.peg.1861 or 257314.11.peg.1790) and (257314.11.peg.1861 or 257314.11.peg.1790)

112. thiamine transport via ABC system
   ATP [cytosol] + H2O [cytosol] + Thiamin [extracellular space] -> ADP [cytosol] + H+ [cytosol] + phosphate [cytosol] + Thiamin [cytosol]
   Genes: 257314.11.peg.77 and 257314.11.peg.78

113. L-threonine reversible transport via proton symport
   H+ [extracellular space] + L-threonine [extracellular space] <-> H+ [cytosol] + L-threonine [cytosol]

114. trehalose transport via PEP:Pyr PTS, EC 2.7.1.69
   Phosphoenolpyruvate [cytosol] + Trehalose [extracellular space] -> pyruvate [cytosol] + alpha,alpha-Trehalose 6-phosphate [cytosol]
   Genes: 257314.11.peg.620 and 257314.11.peg.681 and 257314.11.peg.620

115. L-tryptophan reversible transport via proton symport
   H+ [extracellular space] + L-tryptophan [extracellular space] <-> H+ [cytosol] + L-tryptophan [cytosol]

116. L-tyrosine reversible transport via proton symport
   H+ [extracellular space] + L-tyrosine [extracellular space] <-> H+ [cytosol] + L-tyrosine [cytosol]

117. uracil transport in via proton symport
   H+ [extracellular space] + uracil [extracellular space] -> H+ [cytosol] + uracil [cytosol]
   Genes: 257314.11.peg.568

118. Urea Transport via Facilitate Diffusion
   Urea [extracellular space] <-> Urea [cytosol]

119. L-valine reversible transport via proton symport
   H+ [extracellular space] + L-valine [extracellular space] <-> H+ [cytosol] + L-valine [cytosol]
   Genes: 257314.11.peg.1013 or 257314.11.peg.56

120. xanthine transport in via proton symport
   H+ [extracellular space] + Xanthine [extracellular space] <-> H+ [cytosol] + Xanthine [cytosol]
   Genes: 257314.11.peg.238

121. Major Facilitator(MFS) TCDB:2.A.1.14.6
   Chloride [extracellular space] <-> Chloride [cytosol]

122. Copper transport via ABC system, EC 3.6.3.4
   ATP [cytosol] + Cu2+ [extracellular space] + H2O [cytosol] -> ADP [cytosol] + Cu2+ [cytosol] + H+ [cytosol] + phosphate [cytosol]
   Genes: 257314.11.peg.1834 or 257314.11.peg.1879 or 257314.11.peg.1540

123. Copper export via ATPase, EC 3.6.3, 3.6.3.4
   ATP [cytosol] + Cu2+ [cytosol] + H2O [cytosol] -> ADP [cytosol] + Cu2+ [extracellular space] + H+ [cytosol] + phosphate [cytosol]
   Genes: 257314.11.peg.1834 or 257314.11.peg.1879 or 257314.11.peg.1540

124. magnesium transport via ABC system, EC 3.6.3.2
   ATP [cytosol] + H2O [cytosol] + magnesium [extracellular space] -> ADP [cytosol] + H+ [cytosol] + magnesium [cytosol] + phosphate [cytosol]

125. magnesium transport in/out via permease (no H+)
   magnesium [cytosol] <-> magnesium [extracellular space]
   Genes: 257314.11.peg.10 or 257314.11.peg.37

126. D-ribose transport out via ABC system
   ATP [cytosol] + H2O [cytosol] + D-ribose [cytosol] -> ADP [cytosol] + H+ [cytosol] + phosphate [cytosol] + D-ribose [extracellular space]
   Genes: 257314.11.peg.1090

127. D-ribose transport via ABC system, EC 3.6.3.17
   ATP [cytosol] + H2O [cytosol] + D-ribose [extracellular space] -> ADP [cytosol] + H+ [cytosol] + phosphate [cytosol] + D-ribose [cytosol]
   Genes: 257314.11.peg.1089 or (257314.11.peg.1090)